One subsystem of AGORA2 Staphylococcus aureus subsp aureus CIG1214, a genome-scale metabolic model of Staphylococcus aureus subsp aureus CIG1214, version 2.01: 9 reactions and 14 genes.

1. Acetyl Coenzyme A C-Acetyltransferase, EC 2.3.1.9
   2 Acetyl-CoA <-> Acetoacetyl-CoA + Coenzyme A  (cytosol)
   Genes: (DH44_RS07700 or DH44_RS08345 or DH44_RS09685) or (DH44_RS09685 or DH44_RS08345)

2. anthranilate synthase, EC 4.1.3.27
   chorismate + L-glutamine -> anthranilate + L-glutamate + proton + Pyruvate  (cytosol)
   Genes: 931435.3.2037_1.peg or 931435.3.2038_2.peg

3. anthranilate phosphoribosyltransferase, EC 2.4.2.18
   anthranilate + 5-Phospho-alpha-D-ribose 1-diphosphate -> Diphosphate + N-(5-Phospho-D-ribosyl)anthranilate  (cytosol)
   Genes: 931435.3.2039_5.peg

4. phosphoribosylanthranilate isomerase, EC 5.3.1.24
   N-(5-Phospho-D-ribosyl)anthranilate <-> 1-(2-Carboxyphenylamino)-1-deoxy-D-ribulose 5-phosphate  (cytosol)
   Genes: 931435.3.2041_6.peg

5. indole-3-glycerol-phosphate synthase, EC 4.1.1.48
   1-(2-Carboxyphenylamino)-1-deoxy-D-ribulose 5-phosphate + proton -> C-(3-Indolyl)-glycerol 3-phosphate + Carbon dioxide + Water  (cytosol)
   Genes: 931435.3.2040_9.peg

6. tryptophan synthase (indoleglycerol phosphate), EC 4.2.1.20
   C-(3-Indolyl)-glycerol 3-phosphate + L-serine -> Glyceraldehyde 3-phosphate + Water + L-tryptophan  (cytosol)
   Genes: 931435.3.2042_11.peg or 931435.3.2043_10.peg

7. (1S,2R)-1-C-(indol-3-yl)glycerol 3-phosphate, EC 4.2.1.20
   C-(3-Indolyl)-glycerol 3-phosphate <-> Glyceraldehyde 3-phosphate + Indole  (cytosol)
   Genes: DH44_RS14230 and DH44_RS14235

8. tryptophan synthase (indole), EC 4.2.1.122, 4.2.1.20
   Indole + L-serine -> Water + L-tryptophan  (cytosol)
   Genes: DH44_RS14230 and DH44_RS14235

9. anthranilate synthase 2, EC 4.1.3.27
   chorismate + Ammonium -> anthranilate + Water + proton + Pyruvate  (cytosol)
   Genes: DH44_RS14210 and DH44_RS14205

Subsystem: Tryptophan metabolism